Path2Models BMID000000142312: Fructose and mannose metabolism
Organism: Chlamydia trachomatis L2b/CV204
6 reactions and 7 genes.
The model assigns no subsystems; reactions are grouped by the KEGG pathway of their KEGG reaction, so a group may be only a fragment of its pathway. Arrows are two-way because the pipeline did not curate directions.

1. ATP:D-fructose-6-phosphate 1-phosphotransferase, EC 2.7.1.11
   H(+) + D-fructofuranose 1,6-bisphosphate(4-) + ADP <=> ATP + beta-D-fructofuranose 6-phosphate(2-)  (intracellular)
   Genes: L2BCV204_00206
   KEGG R00756, R04779

2. diphosphate:D-fructose-6-phosphate 1-phosphotransferase, EC 2.7.1.90
   H(+) + D-fructofuranose 1,6-bisphosphate(4-) + phosphate <=> diphosphate(3-) + beta-D-fructofuranose 6-phosphate(2-)  (intracellular)
   Genes: L2BCV204_00208 or L2BCV204_00206 or MetaCyc_GJU4_214_MONOMER or MetaCyc_GJU4_216_MONOMER
   KEGG R00764, R02073

3. D-Fructose-1,6-bisphosphate 1-phosphohydrolase, EC 3.1.3.11
   H2O + D-fructofuranose 1,6-bisphosphate(4-) <=> beta-D-fructofuranose 6-phosphate(2-) + phosphate  (intracellular)
   Genes: L2BCV204_00206
   KEGG R00762, R04780

4. D-fructose-1,6-bisphosphate D-glyceraldehyde-3-phosphate-lyase (glycerone-phosphate-forming), EC 4.1.2.13
   D-fructofuranose 1,6-bisphosphate(4-) <=> D-glyceraldehyde 3-phosphate + glycerone phosphate  (intracellular)
   Genes: MetaCyc_GJU4_226_MONOMER
   KEGG R01068, R01070

5. D-glyceraldehyde-3-phosphate aldose-ketose-isomerase, EC 5.3.1.1
   glycerone phosphate <=> D-glyceraldehyde 3-phosphate  (intracellular)
   Genes: L2BCV204_00337 or MetaCyc_GJU4_346_MONOMER
   KEGG R01015

6. D-Fructose 1-phosphate D-glyceraldehyde-3-phosphate-lyase, EC 4.1.2.13
   D-glyceraldehyde + glycerone phosphate <=> D-fructofuranose 1-phosphate(2-)  (intracellular)
   Genes: MetaCyc_GJU4_226_MONOMER
   KEGG R02568